Biosynthesis of amino acids - Cellulomonas sp. C5510
KEGG pathway celc01230
Organism: Cellulomonas sp. C5510 (Prokaryotes > Bacteria > Actinomycetota > Cellulomonas)
Genes are placed on KEGG's reference pathway by orthology. The organism may not use every step.
Class: Pathway map

This map presents a modular architecture of the biosynthesis pathways of twenty amino acids, which may be viewed as consisting of the core part and its extensions. The core part is the KEGG module for conversion of three-carbon compounds from glyceraldehyde-3P to pyruvate, together with the pathways around serine and glycine. This KEGG module is the most conserved one in the KEGG MODULE database and is found in almost all the completely sequenced genomes. The extensions are the pathways containing the reaction modules RM001, RM033, RM032, and RM002 for biosynthesis of branched-chain amino acids (left) and basic amino acids (bottom), and the pathways for biosynthesis of histidine and aromatic amino acids (top right). It is interesting to note that the so-called essential amino acids that cannot be synthesized in human and other organisms generally appear in these extensions. Furthermore, the bottom extension of basic amino acids appears to be most divergent containing multiple pathways for lysine biosynthesis and multiple gene sets for arginine biosynthesis.

## Valine/isoleucine biosynthesis, pyruvate => valine / 2-oxobutanoate => isoleucine (module M00019, complete in this genome)
(1) Pyruvate => (S)-2-Acetolactate. (S)-2-Acetolactate + CO2 <=> 2 Pyruvate (R00226, EC 2.2.1.6). Catalysed by acetolactate synthase I/II/III large subunit: K5O09_05230; acetolactate synthase I/III small subunit: ilvN (K5O09_05235).
(2) (S)-2-Acetolactate <=> 3-Hydroxy-3-methyl-2-oxobutanoic acid (R05071, EC 1.1.1.86). Catalysed by ketol-acid reductoisomerase: ilvC (K5O09_05240).
(3) 3-Hydroxy-3-methyl-2-oxobutanoic acid => (R)-2,3-Dihydroxy-3-methylbutanoate. (R)-2,3-Dihydroxy-3-methylbutanoate + NADP+ <=> 3-Hydroxy-3-methyl-2-oxobutanoic acid + NADPH + H+ (R04440, EC 1.1.1.86). Catalysed by ketol-acid reductoisomerase: ilvC.
  Alternative to steps 2-3: (S)-2-Acetolactate => (R)-2,3-Dihydroxy-3-methylbutanoate. (R)-2,3-Dihydroxy-3-methylbutanoate + NADP+ <=> (S)-2-Acetolactate + NADPH + H+ (R04439, EC 1.1.1.86). Catalysed by ketol-acid reductoisomerase: ilvC.
(4) (R)-2,3-Dihydroxy-3-methylbutanoate => 3-Methyl-2-oxobutanoic acid. (R)-2,3-Dihydroxy-3-methylbutanoate <=> 3-Methyl-2-oxobutanoic acid + H2O (R04441, EC 4.2.1.9). Catalysed by dihydroxy-acid dehydratase: ilvD (K5O09_05200), ilvD (K5O09_05205).
(5) 3-Methyl-2-oxobutanoic acid <=> L-Valine. L-Valine + 2-Oxoglutarate <=> 3-Methyl-2-oxobutanoic acid + L-Glutamate (R01214, EC 2.6.1.42). Catalysed by branched-chain amino acid aminotransferase: K5O09_05255, K5O09_09550, K5O09_10380.
(6) New starting compound: 2-Oxobutanoate => (S)-2-Aceto-2-hydroxybutanoate. Pyruvate + 2-Oxobutanoate <=> (S)-2-Aceto-2-hydroxybutanoate + CO2 (R08648, EC 2.2.1.6). Catalysed by acetolactate synthase I/II/III large subunit: K5O09_05230; acetolactate synthase I/III small subunit: ilvN.
(7) (S)-2-Aceto-2-hydroxybutanoate <=> (R)-3-Hydroxy-3-methyl-2-oxopentanoate (R05069, EC 1.1.1.86). Catalysed by ketol-acid reductoisomerase: ilvC.
(8) (R)-3-Hydroxy-3-methyl-2-oxopentanoate => (R)-2,3-Dihydroxy-3-methylpentanoate. (R)-2,3-Dihydroxy-3-methylpentanoate + NADP+ <=> (R)-3-Hydroxy-3-methyl-2-oxopentanoate + NADPH + H+ (R05068, EC 1.1.1.86). Catalysed by ketol-acid reductoisomerase: ilvC.
(9) (R)-2,3-Dihydroxy-3-methylpentanoate => (S)-3-Methyl-2-oxopentanoic acid. (R)-2,3-Dihydroxy-3-methylpentanoate <=> (S)-3-Methyl-2-oxopentanoic acid + H2O (R05070, EC 4.2.1.9). Catalysed by dihydroxy-acid dehydratase: ilvD.
(10) (S)-3-Methyl-2-oxopentanoic acid <=> L-Isoleucine. L-Isoleucine + 2-Oxoglutarate <=> (S)-3-Methyl-2-oxopentanoic acid + L-Glutamate (R02199, EC 2.6.1.42). Catalysed by branched-chain amino acid aminotransferase: K5O09_05255, K5O09_09550, K5O09_10380.

## Lysine biosynthesis, succinyl-DAP pathway, aspartate => lysine (module M00016, complete in this genome)
(1) L-Aspartate => 4-Phospho-L-aspartate. ATP + L-Aspartate <=> ADP + 4-Phospho-L-aspartate (R00480, EC 2.7.2.4). Catalysed by aspartate kinase: K5O09_01040.
(2) 4-Phospho-L-aspartate => L-Aspartate 4-semialdehyde. L-Aspartate 4-semialdehyde + Orthophosphate + NADP+ <=> 4-Phospho-L-aspartate + NADPH + H+ (R02291, EC 1.2.1.11). Catalysed by aspartate-semialdehyde dehydrogenase: K5O09_01045.
(3) L-Aspartate 4-semialdehyde => (2S,4S)-4-Hydroxy-2,3,4,5-tetrahydrodipicolinate. L-Aspartate 4-semialdehyde + Pyruvate <=> (2S,4S)-4-Hydroxy-2,3,4,5-tetrahydrodipicolinate + H2O (R10147, EC 4.3.3.7). Catalysed by 4-hydroxy-tetrahydrodipicolinate synthase: K5O09_08805, dapA (K5O09_11665).
(4) (2S,4S)-4-Hydroxy-2,3,4,5-tetrahydrodipicolinate => 2,3,4,5-Tetrahydrodipicolinate. 2,3,4,5-Tetrahydrodipicolinate + NAD+ + H2O <=> (2S,4S)-4-Hydroxy-2,3,4,5-tetrahydrodipicolinate + NADH + H+ (R04198, EC 1.17.1.8). Catalysed by 4-hydroxy-tetrahydrodipicolinate reductase: dapB (K5O09_11740). Alternatively: 2,3,4,5-Tetrahydrodipicolinate + NADP+ + H2O <=> (2S,4S)-4-Hydroxy-2,3,4,5-tetrahydrodipicolinate + NADPH + H+ (R04199, EC 1.17.1.8). Catalysed by 4-hydroxy-tetrahydrodipicolinate reductase: dapB.
(5) 2,3,4,5-Tetrahydrodipicolinate => N-Succinyl-2-L-amino-6-oxoheptanedioate. Succinyl-CoA + 2,3,4,5-Tetrahydrodipicolinate + H2O <=> CoA + N-Succinyl-2-L-amino-6-oxoheptanedioate (R04365, EC 2.3.1.117). Catalysed by 2,3,4,5-tetrahydropyridine-2,6-dicarboxylate N-succinyltransferase: dapD (K5O09_04340).
(6) N-Succinyl-2-L-amino-6-oxoheptanedioate => N-Succinyl-LL-2,6-diaminoheptanedioate. N-Succinyl-LL-2,6-diaminoheptanedioate + 2-Oxoglutarate <=> N-Succinyl-2-L-amino-6-oxoheptanedioate + L-Glutamate (R04475, EC 2.6.1.17). Catalysed by acetylornithine/N-succinyldiaminopimelate aminotransferase: K5O09_11150; N-succinyldiaminopimelate aminotransferase: K5O09_04635.
(7) N-Succinyl-LL-2,6-diaminoheptanedioate => LL-2,6-Diaminoheptanedioate. N-Succinyl-LL-2,6-diaminoheptanedioate + H2O <=> Succinate + LL-2,6-Diaminoheptanedioate (R02734, EC 3.5.1.18). Catalysed by succinyl-diaminopimelate desuccinylase: dapE (K5O09_04345).
(8) LL-2,6-Diaminoheptanedioate <=> meso-2,6-Diaminoheptanedioate (R02735, EC 5.1.1.7). Catalysed by diaminopimelate epimerase: dapF (K5O09_11535).
(9) meso-2,6-Diaminoheptanedioate => L-Lysine. meso-2,6-Diaminoheptanedioate <=> L-Lysine + CO2 (R00451, EC 4.1.1.20). Catalysed by diaminopimelate decarboxylase: lysA (K5O09_04845).

## Methionine biosynthesis, aspartate => homoserine => methionine (module M00017, complete in this genome)
(1) L-Aspartate => 4-Phospho-L-aspartate. Reaction R00480 (K5O09_01040), as in step 1 of module M00016.
(2) 4-Phospho-L-aspartate => L-Aspartate 4-semialdehyde. Reaction R02291 (K5O09_01045), as in step 2 of module M00016.
(3) L-Aspartate 4-semialdehyde => L-Homoserine. L-Homoserine + NAD+ <=> L-Aspartate 4-semialdehyde + NADH + H+ (R01773, EC 1.1.1.3). Catalysed by homoserine dehydrogenase: K5O09_04850. Alternatively: L-Homoserine + NADP+ <=> L-Aspartate 4-semialdehyde + NADPH + H+ (R01775, EC 1.1.1.3). Catalysed by homoserine dehydrogenase: K5O09_04850.
(4) L-Homoserine => O-Succinyl-L-homoserine. Succinyl-CoA + L-Homoserine <=> CoA + O-Succinyl-L-homoserine (R01777, EC 2.3.1.46). Catalysed by homoserine O-acetyltransferase/O-succinyltransferase: K5O09_02235.
(5) O-Succinyl-L-homoserine => L-Cystathionine. O-Succinyl-L-homoserine + L-Cysteine <=> L-Cystathionine + Succinate (R03260, EC 2.5.1.48). Catalysed by cystathionine gamma-synthase: K5O09_04110, K5O09_05645.
(6) From the product of step 3: L-Homoserine => O-Phospho-L-homoserine. ATP + L-Homoserine <=> ADP + O-Phospho-L-homoserine (R01771, EC 2.7.1.39). Catalysed by homoserine kinase: thrB (K5O09_04860).
(7) O-Phospho-L-homoserine => L-Cystathionine. Reaction R13363. No gene is listed for this step.
(8) L-Cystathionine => L-Homocysteine. L-Cystathionine + H2O <=> L-Homocysteine + Ammonia + Pyruvate (R01286, EC 4.4.1.13). Catalysed by cysteine-S-conjugate beta-lyase: K5O09_14305.
(9) L-Homocysteine => L-Methionine. 5-Methyltetrahydropteroyltri-L-glutamate + L-Homocysteine <=> Tetrahydropteroyltri-L-glutamate + L-Methionine (R04405, EC 2.1.1.14). Catalysed by 5-methyltetrahydropteroyltriglutamate--homocysteine methyltransferase: metE (K5O09_00365).

## Histidine biosynthesis, PRPP => histidine (module M00026, complete in this genome)
(1) 5-Phospho-alpha-D-ribose 1-diphosphate => 1-(5-Phospho-D-ribosyl)-ATP. 1-(5-Phospho-D-ribosyl)-ATP + Diphosphate <=> ATP + 5-Phospho-alpha-D-ribose 1-diphosphate (R01071, EC 2.4.2.17). Catalysed by ATP phosphoribosyltransferase: hisG (K5O09_09955).
(2) 1-(5-Phospho-D-ribosyl)-ATP => Phosphoribosyl-AMP. 1-(5-Phospho-D-ribosyl)-ATP + H2O <=> Phosphoribosyl-AMP + Diphosphate (R04035, EC 3.6.1.31). Catalysed by phosphoribosyl-ATP pyrophosphohydrolase: K5O09_09960.
(3) Phosphoribosyl-AMP => 5-(5-Phospho-D-ribosylaminoformimino)-1-(5-phosphoribosyl)-imidazole-4-carboxamide. Phosphoribosyl-AMP + H2O <=> 5-(5-Phospho-D-ribosylaminoformimino)-1-(5-phosphoribosyl)-imidazole-4-carboxamide (R04037, EC 3.5.4.19). Catalysed by phosphoribosyl-AMP cyclohydrolase: hisI (K5O09_10495).
(4) 5-(5-Phospho-D-ribosylaminoformimino)-1-(5-phosphoribosyl)-imidazole-4-carboxamide <=> N-(5'-Phospho-D-1'-ribulosylformimino)-5-amino-1-(5''-phospho-D-ribosyl)-4-imidazolecarboxamide (R04640, EC 5.3.1.16). Catalysed by phosphoribosyl isomerase A: priA (K5O09_11265).
(5) N-(5'-Phospho-D-1'-ribulosylformimino)-5-amino-1-(5''-phospho-D-ribosyl)-4-imidazolecarboxamide => D-erythro-1-(Imidazol-4-yl)glycerol 3-phosphate. N-(5'-Phospho-D-1'-ribulosylformimino)-5-amino-1-(5''-phospho-D-ribosyl)-4-imidazolecarboxamide + L-Glutamine <=> D-erythro-1-(Imidazol-4-yl)glycerol 3-phosphate + 1-(5'-Phosphoribosyl)-5-amino-4-imidazolecarboxamide + L-Glutamate (R04558, EC 4.3.2.10). Catalysed by imidazole glycerol-phosphate synthase subunit HisF: hisF (K5O09_09195); imidazole glycerol-phosphate synthase subunit HisH: hisH (K5O09_11270).
(6) D-erythro-1-(Imidazol-4-yl)glycerol 3-phosphate => 3-(Imidazol-4-yl)-2-oxopropyl phosphate. D-erythro-1-(Imidazol-4-yl)glycerol 3-phosphate <=> 3-(Imidazol-4-yl)-2-oxopropyl phosphate + H2O (R03457, EC 4.2.1.19). Catalysed by imidazoleglycerol-phosphate dehydratase: hisB (K5O09_11280).
(7) 3-(Imidazol-4-yl)-2-oxopropyl phosphate => L-Histidinol phosphate. L-Histidinol phosphate + 2-Oxoglutarate <=> 3-(Imidazol-4-yl)-2-oxopropyl phosphate + L-Glutamate (R03243, EC 2.6.1.9). Catalysed by histidinol-phosphate aminotransferase: K5O09_11285, hisC (K5O09_17840).
(8) L-Histidinol phosphate => L-Histidinol. L-Histidinol phosphate + H2O <=> L-Histidinol + Orthophosphate (R03013, EC 3.1.3.15). Catalysed by histidinol-phosphatase: hisN (K5O09_12885).
(9) L-Histidinol => L-Histidinal. L-Histidinol + NAD+ <=> L-Histidinal + NADH + H+ (R03012, EC 1.1.1.23). Catalysed by histidinol dehydrogenase: hisD (K5O09_11300).
(10) L-Histidinal => L-Histidine. L-Histidinal + H2O + NAD+ <=> L-Histidine + NADH + H+ (R01163, EC 1.1.1.23). Catalysed by histidinol dehydrogenase: hisD.

## Glycolysis, core module involving three-carbon compounds (module M00002, complete in this genome)
(1) Glycerone phosphate <=> D-Glyceraldehyde 3-phosphate. D-Glyceraldehyde 3-phosphate <=> Glycerone phosphate (R01015, EC 5.3.1.1). Catalysed by triosephosphate isomerase (TIM): K5O09_04545, tpiA (K5O09_09295).
(2) D-Glyceraldehyde 3-phosphate <=> 3-Phospho-D-glyceroyl phosphate. D-Glyceraldehyde 3-phosphate + Orthophosphate + NAD+ <=> 3-Phospho-D-glyceroyl phosphate + NADH + H+ (R01061, EC 1.2.1.12). Catalysed by glyceraldehyde 3-phosphate dehydrogenase (phosphorylating): gap (K5O09_09285), gap (K5O09_16740).
(3) 3-Phospho-D-glyceroyl phosphate <=> 3-Phospho-D-glycerate. ATP + 3-Phospho-D-glycerate <=> ADP + 3-Phospho-D-glyceroyl phosphate (R01512, EC 2.7.2.3). Catalysed by phosphoglycerate kinase: K5O09_09290.
(4) 3-Phospho-D-glycerate <=> 2-Phospho-D-glycerate. 2-Phospho-D-glycerate <=> 3-Phospho-D-glycerate (R01518, EC 5.4.2.11). Catalysed by 2,3-bisphosphoglycerate-dependent phosphoglycerate mutase: K5O09_02385.
(5) 2-Phospho-D-glycerate <=> Phosphoenolpyruvate. 2-Phospho-D-glycerate <=> Phosphoenolpyruvate + H2O (R00658, EC 4.2.1.11). Catalysed by enolase 1/2/3: eno (K5O09_03975).
(6) Phosphoenolpyruvate => Pyruvate. ATP + Pyruvate <=> ADP + Phosphoenolpyruvate (R00200, EC 2.7.1.40). Catalysed by pyruvate kinase: pyk (K5O09_10430).

## Ornithine biosynthesis, glutamate => ornithine (module M00028, complete in this genome)
(1) L-Glutamate => N-Acetyl-L-glutamate. Acetyl-CoA + L-Glutamate <=> CoA + N-Acetyl-L-glutamate (R00259, EC 2.3.1.1). Catalysed by amino-acid N-acetyltransferase: K5O09_15225; glutamate N-acetyltransferase / amino-acid N-acetyltransferase: argJ (K5O09_11160).
(2) N-Acetyl-L-glutamate => N-Acetyl-L-glutamate 5-phosphate. ATP + N-Acetyl-L-glutamate <=> ADP + N-Acetyl-L-glutamate 5-phosphate (R02649, EC 2.7.2.8). Catalysed by acetylglutamate kinase: argB (K5O09_11155).
(3) N-Acetyl-L-glutamate 5-phosphate => N-Acetyl-L-glutamate 5-semialdehyde. N-Acetyl-L-glutamate 5-semialdehyde + Orthophosphate + NADP+ <=> N-Acetyl-L-glutamate 5-phosphate + NADPH + H+ (R03443, EC 1.2.1.38). Catalysed by N-acetyl-gamma-glutamyl-phosphate reductase: argC (K5O09_11165).
(4) N-Acetyl-L-glutamate 5-semialdehyde => N-Acetylornithine. N-Acetylornithine + 2-Oxoglutarate <=> N-Acetyl-L-glutamate 5-semialdehyde + L-Glutamate (R02283, EC 2.6.1.11). Catalysed by acetylornithine/N-succinyldiaminopimelate aminotransferase: K5O09_11150.
(5) N-Acetylornithine => L-Ornithine. N-Acetylornithine + L-Glutamate <=> L-Ornithine + N-Acetyl-L-glutamate (R02282, EC 2.3.1.35). Catalysed by glutamate N-acetyltransferase / amino-acid N-acetyltransferase: argJ.

## Pentose phosphate pathway, non-oxidative phase, fructose-6P => ribose-5P (module M00007, complete in this genome)
(1) D-Fructose 6-phosphate + D-Glyceraldehyde 3-phosphate <=> D-Erythrose 4-phosphate + D-Xylulose 5-phosphate (R01067, EC 2.2.1.1). Catalysed by transketolase: tkt (K5O09_15090).
(2) D-Erythrose 4-phosphate + D-Fructose 6-phosphate <=> Sedoheptulose 7-phosphate + D-Glyceraldehyde 3-phosphate. Sedoheptulose 7-phosphate + D-Glyceraldehyde 3-phosphate <=> D-Erythrose 4-phosphate + D-Fructose 6-phosphate (R08575, EC 2.2.1.2). Catalysed by transaldolase: tal (K5O09_09325).
(3) Sedoheptulose 7-phosphate + D-Glyceraldehyde 3-phosphate <=> D-Ribose 5-phosphate + D-Xylulose 5-phosphate (R01641, EC 2.2.1.1). Catalysed by transketolase: tkt.
(4) D-Xylulose 5-phosphate <=> D-Ribulose 5-phosphate. D-Ribulose 5-phosphate <=> D-Xylulose 5-phosphate (R01529, EC 5.1.3.1). Catalysed by ribulose-phosphate 3-epimerase: rpe (K5O09_09990).
(5) D-Ribulose 5-phosphate <=> D-Ribose 5-phosphate. D-Ribose 5-phosphate <=> D-Ribulose 5-phosphate (R01056, EC 5.3.1.6). Catalysed by ribose 5-phosphate isomerase B: K5O09_06410.

## Serine biosynthesis, glycerate-3P => serine (module M00020, complete in this genome)
(1) 3-Phospho-D-glycerate <=> 3-Phosphonooxypyruvate. 3-Phospho-D-glycerate + NAD+ <=> 3-Phosphonooxypyruvate + NADH + H+ (R01513, EC 1.1.1.95). Catalysed by D-3-phosphoglycerate dehydrogenase / 2-oxoglutarate reductase: serA (K5O09_11465).
(2) 3-Phosphonooxypyruvate <=> O-Phospho-L-serine. O-Phospho-L-serine + 2-Oxoglutarate <=> 3-Phosphonooxypyruvate + L-Glutamate (R04173, EC 2.6.1.52). Catalysed by phosphoserine aminotransferase: serC (K5O09_02960).
(3) O-Phospho-L-serine => L-Serine. O-Phospho-L-serine + H2O <=> L-Serine + Orthophosphate (R00582, EC 3.1.3.3). Catalysed by phosphoserine phosphatase: serB (K5O09_10885).

## Citrate cycle, first carbon oxidation, oxaloacetate => 2-oxoglutarate (module M00010, complete in this genome)
(1) Oxaloacetate + Acetyl-CoA => Citrate. Citrate + CoA <=> Acetyl-CoA + H2O + Oxaloacetate (R00351, EC 2.3.3.1). Catalysed by citrate synthase: K5O09_04320.
(2) Citrate => Isocitrate. Citrate <=> cis-Aconitate + H2O (R01325, EC 4.2.1.3). Catalysed by aconitate hydratase A / 2-methylisocitrate dehydratase: K5O09_08720. Then: Isocitrate <=> cis-Aconitate + H2O (R01900, EC 4.2.1.3). Catalysed by aconitate hydratase A / 2-methylisocitrate dehydratase: K5O09_08720. Alternatively: Citrate <=> Isocitrate (R01324, EC 4.2.1.3). Catalysed by aconitate hydratase A / 2-methylisocitrate dehydratase: K5O09_08720.
(3) Isocitrate => 2-Oxoglutarate. Isocitrate + NADP+ <=> Oxalosuccinate + NADPH + H+ (R01899, EC 1.1.1.42). Catalysed by isocitrate dehydrogenase: K5O09_14355. Then: Oxalosuccinate <=> 2-Oxoglutarate + CO2 (R00268, EC 1.1.1.42). Catalysed by isocitrate dehydrogenase: K5O09_14355. Alternatively: Isocitrate + NADP+ <=> 2-Oxoglutarate + CO2 + NADPH + H+ (R00267, EC 1.1.1.42). Catalysed by isocitrate dehydrogenase: K5O09_14355.

## Proline biosynthesis, glutamate => proline (module M00015, complete in this genome)
(1) L-Glutamate => L-Glutamyl 5-phosphate. ATP + L-Glutamate <=> ADP + L-Glutamyl 5-phosphate (R00239, EC 2.7.2.11). Catalysed by glutamate 5-kinase: proB (K5O09_05785).
(2) L-Glutamyl 5-phosphate => L-Glutamate 5-semialdehyde. L-Glutamate 5-semialdehyde + Orthophosphate + NADP+ <=> L-Glutamyl 5-phosphate + NADPH + H+ (R03313, EC 1.2.1.41). Catalysed by glutamate-5-semialdehyde dehydrogenase: K5O09_05790.
(3) L-Glutamate 5-semialdehyde => (S)-1-Pyrroline-5-carboxylate. L-Glutamate 5-semialdehyde <=> (S)-1-Pyrroline-5-carboxylate + H2O (R03314). Non-enzymatic.
(4) (S)-1-Pyrroline-5-carboxylate => L-Proline. L-Proline + NADP+ <=> (S)-1-Pyrroline-5-carboxylate + NADPH + H+ (R01251, EC 1.5.1.2). Catalysed by pyrroline-5-carboxylate reductase: proC (K5O09_01665).

## Arginine biosynthesis, ornithine => arginine (module M00844, complete in this genome)
(1) Carbamoyl phosphate + L-Ornithine => L-Citrulline. Carbamoyl phosphate + L-Ornithine <=> Orthophosphate + L-Citrulline (R01398, EC 2.1.3.3). Catalysed by ornithine carbamoyltransferase: argF (K5O09_11145).
(2) L-Citrulline + L-Aspartate => N-(L-Arginino)succinate. ATP + L-Citrulline + L-Aspartate <=> AMP + Diphosphate + N-(L-Arginino)succinate (R01954, EC 6.3.4.5). Catalysed by argininosuccinate synthase: K5O09_11135.
(3) N-(L-Arginino)succinate => L-Arginine + Fumarate. N-(L-Arginino)succinate <=> Fumarate + L-Arginine (R01086, EC 4.3.2.1). Catalysed by argininosuccinate lyase: argH (K5O09_11130).

## Cysteine biosynthesis, serine => cysteine (module M00021, complete in this genome)
(1) L-Serine => O-Acetyl-L-serine. L-Serine + Acetyl-CoA <=> O-Acetyl-L-serine + CoA (R00586, EC 2.3.1.30). Catalysed by serine O-acetyltransferase: cysE (K5O09_06520).
(2) O-Acetyl-L-serine + Hydrogen sulfide => L-Cysteine. O-Acetyl-L-serine + Hydrogen sulfide <=> L-Cysteine + Acetate (R00897, EC 2.5.1.47). Catalysed by cysteine synthase: cysK (K5O09_06525).

## Shikimate pathway, phosphoenolpyruvate + erythrose-4P => chorismate (module M00022, partly present)
(1) Phosphoenolpyruvate + D-Erythrose 4-phosphate => 2-Dehydro-3-deoxy-D-arabino-heptonate 7-phosphate. Phosphoenolpyruvate + D-Erythrose 4-phosphate + H2O <=> 2-Dehydro-3-deoxy-D-arabino-heptonate 7-phosphate + Orthophosphate (R01826, EC 2.5.1.54). Catalysed by 3-deoxy-7-phosphoheptulonate synthase: K5O09_08565.
(2) 2-Dehydro-3-deoxy-D-arabino-heptonate 7-phosphate => 3-Dehydroquinate. 2-Dehydro-3-deoxy-D-arabino-heptonate 7-phosphate <=> 3-Dehydroquinate + Orthophosphate (R03083, EC 4.2.3.4). Catalysed by 3-dehydroquinate synthase: aroB (K5O09_10115).
(3) 3-Dehydroquinate => 3-Dehydroshikimate. 3-Dehydroquinate <=> 3-Dehydroshikimate + H2O (R03084, EC 4.2.1.10). Catalysed by 3-dehydroquinate dehydratase I: aroD (K5O09_14525).
(4) 3-Dehydroshikimate => Shikimate. Reaction R02413. No gene is listed for this step.
(5) Shikimate => Shikimate 3-phosphate. ATP + Shikimate <=> ADP + Shikimate 3-phosphate (R02412, EC 2.7.1.71). Catalysed by shikimate kinase: K5O09_10120.
(6) Shikimate 3-phosphate => 5-O-(1-Carboxyvinyl)-3-phosphoshikimate. Phosphoenolpyruvate + Shikimate 3-phosphate <=> Orthophosphate + 5-O-(1-Carboxyvinyl)-3-phosphoshikimate (R03460, EC 2.5.1.19). Catalysed by 3-phosphoshikimate 1-carboxyvinyltransferase: aroA (K5O09_12875).
(7) 5-O-(1-Carboxyvinyl)-3-phosphoshikimate => Chorismate. 5-O-(1-Carboxyvinyl)-3-phosphoshikimate <=> Chorismate + Orthophosphate (R01714, EC 4.2.3.5). Catalysed by chorismate synthase: aroC (K5O09_10125).

## Tryptophan biosynthesis, chorismate => tryptophan (module M00023, partly present)
(1) Chorismate => Anthranilate. Chorismate + Ammonia <=> Anthranilate + Pyruvate + H2O (R00985, EC 4.1.3.27). Catalysed by anthranilate synthase component I: K5O09_10490. Alternatively: Chorismate + L-Glutamine <=> Anthranilate + Pyruvate + L-Glutamate (R00986, EC 4.1.3.27). Catalysed by anthranilate synthase component I: K5O09_10490.
(2) Anthranilate => N-(5-Phospho-D-ribosyl)anthranilate. N-(5-Phospho-D-ribosyl)anthranilate + Diphosphate <=> Anthranilate + 5-Phospho-alpha-D-ribose 1-diphosphate (R01073, EC 2.4.2.18). Catalysed by anthranilate phosphoribosyltransferase: trpD (K5O09_08520).
(3) N-(5-Phospho-D-ribosyl)anthranilate <=> 1-(2-Carboxyphenylamino)-1-deoxy-D-ribulose 5-phosphate (R03509, EC 5.3.1.24). Catalysed by phosphoribosyl isomerase A: priA.
(4) 1-(2-Carboxyphenylamino)-1-deoxy-D-ribulose 5-phosphate => Indoleglycerol phosphate. 1-(2-Carboxyphenylamino)-1-deoxy-D-ribulose 5-phosphate <=> Indoleglycerol phosphate + CO2 + H2O (R03508, EC 4.1.1.48). Catalysed by indole-3-glycerol phosphate synthase: trpC (K5O09_10465).
(5) Indoleglycerol phosphate => L-Tryptophan. L-Serine + Indoleglycerol phosphate <=> L-Tryptophan + D-Glyceraldehyde 3-phosphate + H2O (R02722, EC 4.2.1.20). Catalysed by tryptophan synthase alpha chain: trpA (K5O09_10455); tryptophan synthase beta chain: trpB (K5O09_10460).

## Phenylalanine biosynthesis, chorismate => phenylpyruvate => phenylalanine (module M00024, partly present)
(1) Chorismate <=> Prephenate (R01715, EC 5.4.99.5). Catalysed by chorismate mutase: K5O09_06605.
(2) Prephenate => Phenylpyruvate. Prephenate <=> Phenylpyruvate + H2O + CO2 (R01373, EC 4.2.1.51). Catalysed by prephenate dehydratase: pheA (K5O09_17170).
(3) Phenylpyruvate => L-Phenylalanine. L-Phenylalanine + 2-Oxoglutarate <=> Phenylpyruvate + L-Glutamate (R00694, EC 2.6.1.1, 2.6.1.9). Catalysed by aspartate aminotransferase: K5O09_01195, K5O09_02170; histidinol-phosphate aminotransferase: K5O09_11285, hisC.

## Tyrosine biosynthesis, chorismate => HPP => tyrosine (module M00025, partly present)
(1) Chorismate => Prephenate. Reaction R01715 (K5O09_06605), as in step 1 of module M00024.
(2) Prephenate => 3-(4-Hydroxyphenyl)pyruvate. Prephenate + NAD+ <=> 3-(4-Hydroxyphenyl)pyruvate + CO2 + NADH + H+ (R01728, EC 1.3.1.12). Catalysed by prephenate dehydrogenase: K5O09_09360.
(3) 3-(4-Hydroxyphenyl)pyruvate => L-Tyrosine. L-Tyrosine + 2-Oxoglutarate <=> 3-(4-Hydroxyphenyl)pyruvate + L-Glutamate (R00734, EC 2.6.1.1, 2.6.1.9). Catalysed by aspartate aminotransferase: K5O09_01195, K5O09_02170; histidinol-phosphate aminotransferase: K5O09_11285, hisC.

## Isoleucine biosynthesis, pyruvate => 2-oxobutanoate (module M00535, partly present)
(1) Pyruvate => (R)-2-Methylmalate. Reaction R07399. No gene is listed for this step.
(2) (R)-2-Methylmalate => 2-Methylmaleate. (R)-2-Methylmalate <=> 2-Methylmaleate + H2O (R03896, EC 4.2.1.35). Catalysed by 3-isopropylmalate/(R)-2-methylmalate dehydratase large subunit: leuC (K5O09_05560); 3-isopropylmalate/(R)-2-methylmalate dehydratase small subunit: leuD (K5O09_05565).
(3) 2-Methylmaleate => D-erythro-3-Methylmalate. 2-Methylmaleate + H2O <=> D-erythro-3-Methylmalate (R03898, EC 4.2.1.35). Catalysed by 3-isopropylmalate/(R)-2-methylmalate dehydratase large subunit: leuC; 3-isopropylmalate/(R)-2-methylmalate dehydratase small subunit: leuD.
(4) D-erythro-3-Methylmalate => 2-Oxobutanoate. 2-Oxobutanoate + CO2 + NADH + H+ <=> D-erythro-3-Methylmalate + NAD+ (R00994, EC 1.1.1.85). Catalysed by 3-isopropylmalate dehydrogenase: K5O09_05250.

## Cysteine biosynthesis, methionine => cysteine (module M00609, partly present)
(1) L-Methionine => S-Adenosyl-L-methionine. Orthophosphate + Diphosphate + S-Adenosyl-L-methionine <=> ATP + L-Methionine + H2O (R00177, EC 2.5.1.6). Catalysed by S-adenosylmethionine synthetase: metK (K5O09_10015).
(2) S-Adenosyl-L-methionine => S-Adenosyl-L-homocysteine. Reaction R10404. No gene is listed for this step.
(3) S-Adenosyl-L-homocysteine => S-Ribosyl-L-homocysteine. S-Adenosyl-L-homocysteine + H2O <=> S-Ribosyl-L-homocysteine + Adenine (R00194, EC 3.2.2.9). Catalysed by adenosylhomocysteine nucleosidase: mtnN (K5O09_12375).
(4) S-Ribosyl-L-homocysteine => L-Homocysteine. S-Ribosyl-L-homocysteine <=> (S)-4,5-Dihydroxypentane-2,3-dione + L-Homocysteine (R01291, EC 4.4.1.21). Catalysed by S-ribosylhomocysteine lyase: K5O09_12370.
(5) L-Homocysteine => L-Cystathionine. Reaction R10305. No gene is listed for this step.
(6) L-Cystathionine => L-Cysteine. Reaction R01001. No gene is listed for this step.

## Formaldehyde assimilation, ribulose monophosphate pathway (module M00345, partly present)
(1) D-Ribulose 5-phosphate + Formaldehyde <=> D-arabino-Hex-3-ulose 6-phosphate. Reaction R05338. No gene is listed for this step.
(2) D-arabino-Hex-3-ulose 6-phosphate <=> D-Fructose 6-phosphate. Reaction R05339. No gene is listed for this step.
(3) D-Fructose 6-phosphate <=> D-Fructose 1,6-bisphosphate. ATP + D-Fructose 6-phosphate <=> ADP + D-Fructose 1,6-bisphosphate (R00756, EC 2.7.1.11). Catalysed by ATP-dependent phosphofructokinase / diphosphate-dependent phosphofructokinase: K5O09_10515.
(4) D-Fructose 1,6-bisphosphate <=> D-Glyceraldehyde 3-phosphate. D-Fructose 1,6-bisphosphate <=> Glycerone phosphate + D-Glyceraldehyde 3-phosphate (R01068, EC 4.1.2.13). Catalysed by fructose-bisphosphate aldolase, class II: fbaA (K5O09_16130), K5O09_18120.

## Further reactions
  L-Threonine => 2-Oxobutanoate. L-Threonine <=> 2-Oxobutanoate + Ammonia (R00996, EC 4.3.1.19). Catalysed by threonine dehydratase: ilvA (K5O09_04120).
  O-Phospho-L-homoserine => L-Threonine. O-Phospho-L-homoserine + H2O <=> L-Threonine + Orthophosphate (R01466, EC 4.2.3.1). Catalysed by threonine synthase: thrC (K5O09_04855), K5O09_13030.
  L-Arogenate => L-Phenylalanine. L-Arogenate <=> L-Phenylalanine + H2O + CO2 (R00691, EC 4.2.1.51). Catalysed by prephenate dehydratase: pheA.
  L-Serine + L-Homocysteine => L-Cystathionine. L-Serine + L-Homocysteine <=> L-Cystathionine + H2O (R01290, EC 4.2.1.22). Catalysed by cystathionine beta-synthase: K5O09_04070.
  D-Ribose 5-phosphate => 5-Phospho-alpha-D-ribose 1-diphosphate. ATP + D-Ribose 5-phosphate <=> AMP + 5-Phospho-alpha-D-ribose 1-diphosphate (R01049, EC 2.7.6.1). Catalysed by ribose-phosphate pyrophosphokinase: K5O09_03795.
  3-Methyl-2-oxobutanoic acid => alpha-Isopropylmalate. alpha-Isopropylmalate + CoA <=> Acetyl-CoA + 3-Methyl-2-oxobutanoic acid + H2O (R01213, EC 2.3.3.13). Catalysed by 2-isopropylmalate synthase: cimA (K5O09_05260), leuA (K5O09_12225).
  alpha-Isopropylmalate => (2R,3S)-3-Isopropylmalate. (2R,3S)-3-Isopropylmalate <=> alpha-Isopropylmalate (R10170, EC 4.2.1.33). Catalysed by 3-isopropylmalate/(R)-2-methylmalate dehydratase large subunit: leuC; 3-isopropylmalate/(R)-2-methylmalate dehydratase small subunit: leuD.
  (2R,3S)-3-Isopropylmalate => 4-Methyl-2-oxopentanoate. (2R,3S)-3-Isopropylmalate + NAD+ <=> 4-Methyl-2-oxopentanoate + CO2 + NADH + H+ (R10052, EC 1.1.1.85). Catalysed by 3-isopropylmalate dehydrogenase: K5O09_05250.
  L-Aspartate <=> Oxaloacetate. L-Aspartate + 2-Oxoglutarate <=> Oxaloacetate + L-Glutamate (R00355, EC 2.6.1.1). Catalysed by aspartate aminotransferase: K5O09_01195, K5O09_02170.
  L-Glutamate => L-Glutamine. ATP + L-Glutamate + Ammonia <=> ADP + Orthophosphate + L-Glutamine (R00253, EC 6.3.1.2). Catalysed by glutamine synthetase: K5O09_07585, glnA (K5O09_08335).
  L-Glutamine => L-Glutamate. 2 L-Glutamate + NADP+ <=> L-Glutamine + 2-Oxoglutarate + NADPH + H+ (R00114, EC 1.4.1.13). Catalysed by glutamate synthase (NADPH) large chain: gltB (K5O09_10445); glutamate synthase (NADPH) small chain: K5O09_10435, K5O09_10440.
  L-Threonine <=> Glycine. L-Threonine <=> Glycine + Acetaldehyde (R00751, EC 4.1.2.48). Catalysed by threonine aldolase: K5O09_09610.
  Glycine <=> L-Serine. 5,10-Methylenetetrahydrofolate + Glycine + H2O <=> Tetrahydrofolate + L-Serine (R00945, EC 2.1.2.1). Catalysed by glycine hydroxymethyltransferase: K5O09_14325.
  L-Serine => Pyruvate. L-Serine <=> Pyruvate + Ammonia (R00220, EC 4.3.1.17, 4.3.1.19). Catalysed by L-serine dehydratase: K5O09_16845; threonine dehydratase: ilvA.
  (S)-1-Pyrroline-5-carboxylate => L-Proline. L-Proline + NAD+ <=> (S)-1-Pyrroline-5-carboxylate + NADH + H+ (R01248, EC 1.5.1.2). Catalysed by pyrroline-5-carboxylate reductase: proC.
  O-Phospho-L-serine => L-Cysteine. O-Phospho-L-serine + Hydrogen sulfide <=> L-Cysteine + Orthophosphate (R07274, EC 2.5.1.47). Catalysed by cysteine synthase: cysK.
  L-Histidinol => L-Histidine. L-Histidinol + 2 NAD+ + H2O <=> L-Histidine + 2 NADH + 2 H+ (R01158, EC 1.1.1.23). Catalysed by histidinol dehydrogenase: hisD.
  L-Leucine <=> 4-Methyl-2-oxopentanoate. L-Leucine + 2-Oxoglutarate <=> 4-Methyl-2-oxopentanoate + L-Glutamate (R01090, EC 2.6.1.42). Catalysed by branched-chain amino acid aminotransferase: K5O09_05255, K5O09_09550, K5O09_10380.

## Modules complete in this genome
  Valine/isoleucine biosynthesis, pyruvate => valine / 2-oxobutanoate => isoleucine (M00019)
  Serine biosynthesis, glycerate-3P => serine (M00020)
  Cysteine biosynthesis, serine => cysteine (M00021)
  Histidine biosynthesis, PRPP => histidine (M00026)
  Ornithine biosynthesis, glutamate => ornithine (M00028)
  Citrate cycle, first carbon oxidation, oxaloacetate => 2-oxoglutarate (M00010)
  Glycolysis, core module involving three-carbon compounds (M00002)
  PRPP biosynthesis, ribose-5P => PRPP (M00005)
  Pentose phosphate pathway, non-oxidative phase, fructose-6P => ribose-5P (M00007)
  Proline biosynthesis, glutamate => proline (M00015)
  Lysine biosynthesis, succinyl-DAP pathway, aspartate => lysine (M00016)
  Methionine biosynthesis, aspartate => homoserine => methionine (M00017)
  Threonine biosynthesis, aspartate => homoserine => threonine (M00018)
  Isoleucine biosynthesis, threonine => 2-oxobutanoate => isoleucine (M00570)
  Leucine biosynthesis, 2-oxoisovalerate => 2-oxoisocaproate (M00432)
  Arginine biosynthesis, ornithine => arginine (M00844)
